Tyrosine, Tryptophan, and Phenylalanine Metabolism in Limosilactobacillus reuteri
Subsystem of Lreu_draft_3_refined_3 (Lactobacillus_reuteri_MM41A_GEM), a genome-scale metabolic model of Limosilactobacillus reuteri. It holds 16 reactions and 24 genes.
The model file names no subsystems; reactions are grouped by the subsystem or pathway that their identifiers have in BiGG, VMH, KEGG or MetaCyc, so a group may be only a fragment of its pathway.

1. 3-deoxy-D-arabino-heptulosonate 7-phosphate synthetase (DDPA), EC 2.5.1.54
   D-Erythrose 4-phosphate + H2O + Phosphoenolpyruvate → 2-Dehydro-3-deoxy-D-arabino-heptonate 7-phosphate + Phosphate  (cytosol)
   Genes: LLMG_RS00665_missing or LLMG_RS06200_missing

2. 3-dehydroquinate synthase (DHQS), EC 4.2.3.4
   2-Dehydro-3-deoxy-D-arabino-heptonate 7-phosphate → 3-Dehydroquinate + Phosphate  (cytosol)
   Genes: LLMG_RS09700_missing

3. 3-dehydroquinate dehydratase, irreversible (DHQTi), EC 4.2.1.10
   3-Dehydroquinate ⇌ 3-Dehydroshikimate + H2O  (cytosol)
   Genes: LLMG_RS04035_missing

4. Shikimate dehydrogenase (SHK3Dr), EC 1.1.1.25, 1.1.1.282
   3-Dehydroshikimate + H+ + NADPH ⇌ NADP+ + Shikimate  (cytosol)
   Genes: LLMG_RS09705_missing

5. Shikimate kinase (SHKK), EC 2.7.1.71
   ATP + Shikimate → ADP + H+ + Shikimate 5-phosphate  (cytosol)
   Genes: LLMG_RS09635_missing

6. 3-phosphoshikimate 1-carboxyvinyltransferase (PSCVT), EC 2.5.1.19
   Phosphoenolpyruvate + Shikimate 5-phosphate ⇌ 5-O-(1-Carboxyvinyl)-3-phosphoshikimate + Phosphate  (cytosol)
   Genes: LLMG_RS09640_missing

7. Chorismate synthase (CHORS), EC 4.2.3.5
   5-O-(1-Carboxyvinyl)-3-phosphoshikimate → Chorismate + Phosphate  (cytosol)
   Genes: LLMG_RS09680_missing

8. Anthranilate synthase (ANS), EC 4.1.3.27
   Chorismate + L-Glutamine → Anthranilate + L-Glutamate + H+ + Pyruvate  (cytosol)
   Genes: LLMG_RS05235_missing and LLMG_RS05240_missing

9. Anthranilate phosphoribosyltransferase (ANPRT), EC 2.4.2.18
   Anthranilate + 5-Phospho-alpha-D-ribose 1-diphosphate → Diphosphate + N-(5-Phospho-D-ribosyl)anthranilate  (cytosol)
   Genes: LLMG_RS05245_missing

10. Phosphoribosylanthranilate isomerase (irreversible) (PRAIi), EC 5.3.1.24
   N-(5-Phospho-D-ribosyl)anthranilate ⇌ 1-(2-Carboxyphenylamino)-1-deoxy-D-ribulose 5-phosphate  (cytosol)
   Genes: LLMG_RS05270_missing

11. Indole-3-glycerol-phosphate synthase (IGPS), EC 4.1.1.48
   1-(2-Carboxyphenylamino)-1-deoxy-D-ribulose 5-phosphate + H+ → C'-(3-Indolyl)-glycerol 3-phosphate + CO2 + H2O  (cytosol)
   Genes: LLMG_RS05265_missing

12. Tryptophan synthase (indoleglycerol phosphate) (TRPS1), EC 4.2.1.20
   C'-(3-Indolyl)-glycerol 3-phosphate + L-Serine → Glyceraldehyde 3-phosphate + H2O + L-Tryptophan  (cytosol)
   Genes: LLMG_RS05280_missing and LLMG_RS05285_missing Closed in the default model.

13. Phenylalanine transaminase (PHETA1), EC 2.6.1.1, 2.6.1.42, 2.6.1.5, 2.6.1.57, 2.6.1.58, 2.6.1.9
   2-Oxoglutarate + L-Phenylalanine ⇌ L-Glutamate + Phenylpyruvate  (cytosol)
   Genes: ((LLMG_RS06585_missing or (MBLCLPDI_00832 or LLMG_RS10105_missing)) or MBLCLPDI_00378) or (MBLCLPDI_00048 or lp_2684_missing or lp_1739_missing)

14. Tyrosine transaminase (TYRTA), EC 2.6.1.1, 2.6.1.5, 2.6.1.57, 2.6.1.9
   2-Oxoglutarate + L-Tyrosine ⇌ 3-(4-Hydroxyphenyl)pyruvate + L-Glutamate  (cytosol)
   Genes: ((LLMG_RS06585_missing or (MBLCLPDI_00832 or LLMG_RS10105_missing)) or MBLCLPDI_00378) or (MBLCLPDI_00048 or lp_2684_missing or lp_1739_missing)

15. Chorismate mutase (CHORM), EC 5.4.99.5
   Chorismate → Prephenate  (cytosol)
   Genes: LLMG_RS12465_missing

16. Prephenate dehydrogenase (PPND), EC 1.3.1.12
   NAD+ + Prephenate → 3-(4-Hydroxyphenyl)pyruvate + CO2 + NADH  (cytosol)
   Genes: LLMG_RS09645_missing Closed in the default model.